SRR9222513.asm1 (Gibbons-Lab/2021_microbiome_course_data): Lysine metabolism
Organism: an organism or community that the file does not name
9 reactions and 5 genes.
The model file names no subsystems; reactions are grouped by the subsystem or pathway that their identifiers have in BiGG, VMH, KEGG or MetaCyc, so a group may be only a fragment of its pathway.

- 1,5-Diaminopentane + 2-Oxoglutarate → L-Glutamate + H2O + H+ + Piperideine in the cytosol. Cadaverine aminotranferase, no gene assigned.
- 5-Aminopentanoate + 2-Oxoglutarate ⇌ L-Glutamate + 5-Oxopentanoate in the cytosol. 5-aminopentanoate:2-oxoglutarate aminotransferase (EC 2.6.1.48), encoded by k141_216_16.
- H2O + Nicotinamide adenine dinucleotide + 5-Oxopentanoate ⇌ Glutarate + 2 H+ + Nicotinamide adenine dinucleotide - reduced in the cytosol. Glutarate-semialdehyde:NAD+ oxidoreductase (EC 1.2.1.20), no gene assigned.
- ATP + Coenzyme A + Glutarate → ADP + Glutaryl-CoA mitochondria + Phosphate in the cytosol. Glutaryl-CoA synthetase (EC 6.2.1.6), encoded by k141_126_78.
- S-Glutaryldihydrolipoamide + Coenzyme A ⇌ Dihydrolipoamide + Glutaryl-CoA mitochondria in the cytosol. Glutaryl CoAdihydrolipoamide S succinyltransferase (EC 2.3.1.61), encoded by k141_182_42 or k141_182_43.
- 2 H2O + Nicotinamide adenine dinucleotide + Piperideine → 5-Aminopentanoate + H+ + Nicotinamide adenine dinucleotide - reduced in the cytosol. Piperideine dehydrogenase (EC 1.5.1), no gene assigned.
- 2-Oxoglutarate + D-Lysine ⇌ 6-Amino-2-oxohexanoate + D-Glutamate in the cytosol. D Lysine2 oxoglutarate aminotransferase, encoded by k141_149_58.
- D-Lysine + Pyruvate ⇌ 6-Amino-2-oxohexanoate + D-Alanine in the cytosol. D Lysinepyruvate aminotransferase, encoded by k141_149_58.
- 2 Oxoadipate + H+ + Lipoamide → S-Glutaryldihydrolipoamide + CO2 in the cytosol. 2 Oxoadipatelipoamde 2 oxidoreductase decarboxylating and acceptor succinylating (EC 1.2.4.2), encoded by k141_182_42.

Genes: k141_216_16, k141_149_58, k141_126_78, k141_182_42, k141_182_43